Vitamin B2 metabolism in Cutibacterium acnes HL110PA1
Subsystem of AGORA2 Cutibacterium acnes HL110PA1, a genome-scale metabolic model of Cutibacterium acnes HL110PA1, version 2.01. It holds 13 reactions and 12 genes.

reaction | equation | compartment | EC | gene rule | PMID
DB4PS: 3,4-Dihydroxy-2-butanone-4-phosphate synthase | D-ribulose 5-phosphate(2-) => 3,4-dihydroxy-2-butanone 4-phosphate + Formate + proton | cytosol | 4.1.99.12 | 765077.3.831_6.peg | -
RBFSa: riboflavin synthase | 4-(1-D-Ribitylamino)-5-aminouracil + 3,4-dihydroxy-2-butanone 4-phosphate => 6,7-Dimethyl-8-(1-D-ribityl)lumazine + 2 Water + hydrogenphosphate | cytosol | 2.5.1.9 | 765077.3.832_8.peg | -
RBFSb: riboflavin synthase | 2 6,7-Dimethyl-8-(1-D-ribityl)lumazine => 4-(1-D-Ribitylamino)-5-aminouracil + Riboflavin | cytosol | 2.5.1.9 | 765077.3.830_10.peg | -
RBFK: Riboflavin Kinase | ATP + Riboflavin => ADP + FMN + proton | cytosol | 2.7.1.26 | 765077.3.278_17_19.peg | -
FMNAT: FMN Adenylyltransferase | ATP + FMN + proton => Flavin adenine dinucleotide oxidized + Diphosphate | cytosol | 2.7.7.2 | 765077.3.278_17_19.peg | -
DHPPDA2: diaminohydroxyphosphoribosylaminopryrimidine deaminase (25drapp) | 2,5-Diamino-6-(ribosylamino)-4-(3H)-pyrimidinone 5-phosphate + Water + proton => 5-Amino-6-(5-phosphoribosylamino)uracil + Ammonium | cytosol | 3.5.4.26 | 765077.3.829_2_5.peg | -
APRAUR: 5-amino-6-(5-phosphoribosylamino)uracil reductase | 5-Amino-6-(5-phosphoribosylamino)uracil + proton + Nicotinamide adenine dinucleotide phosphate - reduced => 5-Amino-6-(5-phosphoribitylamino)uracil + Nicotinamide adenine dinucleotide phosphate | cytosol | 1.1.1.193 | 765077.3.829_2_5.peg | -
PMDPHT: pyrimidine phosphatase | 5-Amino-6-(5-phosphoribitylamino)uracil + Water => 4-(1-D-Ribitylamino)-5-aminouracil + hydrogenphosphate | cytosol | 3.1.3.- | - | -
FERO: Ferroxidase | 4 Fe2+ + 4 proton + O2 => 4 Fe3+ + 2 Water | cytosol | 1.16.3.1 | HMPREF9575_RS09290 | -
GTPCII: GTP cyclohydrolase II | GTP + 3 Water => 2,5-Diamino-6-hydroxy-4-(5-phosphoribosylamino)-pyrimidine + Formate + 2 proton + Diphosphate | cytosol | 3.5.4.25 | 765077.3.831_6.peg | -
DHPPDA: diaminohydroxyphosphoribosylaminopyrimidine deaminase | 2,5-Diamino-6-hydroxy-4-(5-phosphoribosylamino)-pyrimidine + Water + proton => 5-Amino-6-(5-phosphoribosylamino)uracil + Ammonium | cytosol | 3.5.4.26 | HMPREF9575_RS07340 and (HMPREF9575_RS07340 or WP_002547749.1) | -
GTPDPK: GTP diphosphokinase | ATP + GTP => AMP + Guanosine 3-diphosphate 5-triphosphate + proton | cytosol | 2.7.6.5 | HMPREF9575_RS02895 or WP_002517766.1 | -
NTD5_a: 5-Nucleotidase (dTMP) | Water + NMN => hydrogenphosphate + N-Ribosylnicotinamide | cytosol | 3.1.3.35, 3.1.3.5, 3.1.3.89 | HMPREF9575_RS09090 or HMPREF9575_RS09085 | -

Genes: 765077.3.829_2_5.peg, 765077.3.831_6.peg, HMPREF9575_RS07340, WP_002547749.1, HMPREF9575_RS09290, 765077.3.278_17_19.peg, HMPREF9575_RS02895, WP_002517766.1, HMPREF9575_RS09090, HMPREF9575_RS09085, 765077.3.832_8.peg, 765077.3.830_10.peg